# Sulfur Metabolism (Butanesulfonate) (SMP0423628)

Organism: Afipia birgiae 34632
Category: Metabolite Pathway / Metabolic
Propagated by homology from SMP0000940

## Summary
The sulfur metabolism pathway starts in three possible ways. The first is the uptake of sulfate through an active transport reaction via a sulfate transport system containing an ATP-binding protein which hydrolyses ATP. Sulfate is converted by the sulfate adenylyltransferase enzymatic complex to adenosine phosphosulfate through the addition of adenine from a molecule of ATP, along with one phosphate group. Adenosine phosphosulfate is further converted to phoaphoadenosine phosphosulfate through an ATP hydrolysis and dehydrogenation reaction by the adenylyl-sulfate kinase. Phoaphoadenosine phosphosulfate is finally dehydrogenated and converted to sulfite by phosphoadenosine phosphosulfate reductase. This reaction requires magnesium, and adenosine 3',5'-diphosphate is the bi-product. A thioredoxin is also oxidized. Sulfite can also be produced from the dehydrogenation of cyanide along with the conversion of thiosulfate to thiocyanate by the thiosulfate sulfurtransferase enzymatic complex. Sulfite next undergoes a series of reactions that lead to the production of pyruvic acid, which is a precursor for pathways such as gluconeogenesis. The first reaction in this series is the conversion of sulfite to hydrogen sulfide through hygrogenation and the deoxygenation of sulfite to form a water molecule. The reaction is catalyzed by the sulfite reductase [NADPH] flavoprotein alpha and beta components. Siroheme, 4Fe-4S, flavin mononucleotide, and FAD function as cofactors or prosthetic groups. Hydrogen sulfide next undergoes dehydrogenation in a reversible reaction to form L-Cysteine and acetic acid, via the cysteine synthase complex and the coenzyme pyridoxal 5'-phosphate. L-Cysteine is dehydrogenated and converted to 2-aminoacrylic acid (a bronsted acid) and hydrogen sulfide(which may be reused) by a larger enzymatic complex composed of cysteine synthase A/B, protein malY, cystathionine-β-lyase, and tryptophanase, along with the coenzyme pyridoxal 5'-phosphate. 2-aminoacrylic acid isomerizes to 2-iminopropanoate, which along with a water molecule and a hydrogen ion is lastly converted to pyruvic acid and ammonium in a spontaneous fashion. The second possible initial starting point for sulfur metabolism is the import of taurine(an alternate sulfur source) into the cytoplasm via the taurine ABC transporter complex. Taurine, oxoglutaric acid, and oxygen are converted to sulfite by the alpha-ketoglutarate-dependent taurine dioxygenase. Carbon dioxide, succinic acid, and aminoacetaldehyde are bi-products of this reaction. Sulfite next enters pyruvic acid synthesis as already described. The third variant of sulfur metabolism starts with the import of an alkyl sulfate, in this case 1-butanesulfonate, into the cytoplasm via an aliphatic sulfonate ABC transporter complex which hydrolyses ATP. 1-butanesulfonate is dehydrogenated and along with oxygen is converted to sulfite and betaine aldehyde by the FMNH2-dependent alkanesulfonate monooxygenase enzyme. Water and flavin mononucleotide(which is used in a subsequent reaction as a prosthetic group) are also produced. Sulfite is next converted to pyruvic acid by the process already described.